Treponema_bryantii_NK4A124_[TrebryNK4A124_FD]-draft (thh32/MiMiC2): cis-genanyl-CoA degradation
Organism: Treponema bryantii NK4A124
3 reactions and 2 genes.

1. Acetate:CoA ligase (AMP-forming) (rxn00175_c0), EC 6.2.1.1
   ATP + CoA + Acetate → H+ + AMP + PPi + Acetyl-CoA  (cytosol)
   Genes: scaffold00008_129241_127694 or scaffold00009_126757_125171
   KEGG R00235; MetaNetX MNXR95413

2. ATP:acetate adenylyltransferase (rxn00226_c0), EC 6.2.1.1
   ATP + Acetate → PPi + Acetyl adenylate  (cytosol)
   Genes: scaffold00008_129241_127694 or scaffold00009_126757_125171
   KEGG R00316; MetaNetX MNXR105307

3. acetyl adenylate:CoA acetyltransferase (rxn00176_c0), EC 6.2.1.1
   CoA + Acetyl adenylate → H+ + AMP + Acetyl-CoA  (cytosol)
   Genes: scaffold00008_129241_127694 or scaffold00009_126757_125171
   KEGG R00236; MetaNetX MNXR105304

Genes: scaffold00008_129241_127694, scaffold00009_126757_125171